BPE_RA1 (Devlin-Moyer/macaw): 2-Oxocarboxylic acid metabolism
Organism: an organism or community that the file does not name
4 reactions and 5 genes.

1. (1R,2S)-1-hydroxybutane-1,2,4-tricarboxylate:NAD+ oxidoreductase (decarboxylating), EC 1.1.1.87, 1.1.1.286
   NAD+ + Homoisocitrate -> NADH + H+ + Oxaloglutarate  (system)
   Genes: BP2488

2. (1R,2S)-1-hydroxybutane-1,2,4-tricarboxylate:NAD+ oxidoreductase (decarboxylating), EC 1.1.1.87, 1.1.1.286
   Oxaloglutarate -> CO2 + 2-Oxoadipate  (system)
   Genes: BP2488

3. (2R,3S)-3-isopropylmalate hydro-lyase (2-isopropylmaleate-forming), EC 4.2.1.33
   alpha-Isopropylmalate -> (2R,3S)-3-Isopropylmalate  (system)
   Genes: BP1481 or BP1482 or BP1356

4. (2R,3S)-3-isopropylmalate:NAD+ oxidoreductase, EC 1.1.1.85
   NAD+ + (2R,3S)-3-Isopropylmalate -> NADH + CO2 + H+ + 4-Methyl-2-oxopentanoate  (system)
   Genes: BP2488 or BP1483

Genes: BP2488, BP1483, BP1481, BP1482, BP1356